Reactions with no subsystem in Saccharomyces cerevisiae (part 2 of 2)
Subsystem of Saccharomyces cerevisiae-O-971.67342882049 (SandraCastilloPriego/CarveFungi), a genome-scale metabolic model of Saccharomyces cerevisiae. It holds 270 reactions and 118 genes.

- ATP(4-) + coenzyme A(4-) + cerotate → AMP(2-) + hexacosanoyl-CoA + diphosphate(3-) in the cytosol. long-chain-fatty-acid---CoA ligase (6.2.1.3), encoded by NP_013974.1 or NP_012257.1 or NP_014962.3 or NP_010931.3. KEGG R00390.
- ATP(4-) + coenzyme A(4-) + heptanoate → AMP(2-) + heptanoyl-CoA + diphosphate(3-) in the cytosol. long-chain-fatty-acid---CoA ligase (6.2.1.3), encoded by NP_013974.1 or NP_012257.1 or NP_014962.3 or NP_010931.3. KEGG R00390.
- heptanoyl-CoA + H2O → heptanoate + coenzyme A(4-) + H+ in the cytosol. acyl-CoA hydrolase (3.1.2.2|3.1.2.20), no gene assigned. KEGG R00383.
- ATP(4-) + coenzyme A(4-) + octanoate → AMP(2-) + octanoyl-CoA(4-) + diphosphate(3-) in the cytosol. long-chain-fatty-acid---CoA ligase (6.2.1.3), encoded by NP_013974.1 or NP_012257.1 or NP_014962.3 or NP_010931.3. KEGG R00390.
- H2O + octanoyl-CoA(4-) → coenzyme A(4-) + H+ + octanoate in the cytosol. acyl-CoA hydrolase (3.1.2.2|3.1.2.20), no gene assigned. KEGG R00383.
- ATP(4-) + coenzyme A(4-) + nooate → AMP(2-) + nooyl-CoA + diphosphate(3-) in the cytosol. long-chain-fatty-acid---CoA ligase (6.2.1.3), encoded by NP_013974.1 or NP_012257.1 or NP_014962.3 or NP_010931.3. KEGG R00390.
- nooyl-CoA + H2O → nooate + coenzyme A(4-) + H+ in the cytosol. acyl-CoA hydrolase (3.1.2.2|3.1.2.20), no gene assigned. KEGG R00383.
- acetyl-CoA(4-) + ethanol → ethyl acetate + coenzyme A(4-) in the cytosol. Acetyl-CoA:alcohol O-acetyltransferase (2.3.1.84) (EC 2.3.1.268), encoded by NP_011693.1 or NP_015022.3. KEGG R00627.
- acetyl-CoA(4-) + isoamylol → coenzyme A(4-) + isoamyl acetate in the cytosol. isoamyl acetate esterification (2.3.1.84), encoded by NP_011693.1 or NP_015022.3.
- 2-methylbutan-1-ol + acetyl-CoA(4-) → 2-methylbutyl acetate + coenzyme A(4-) in the cytosol. 2-methylbutyl acetate esterification (2.3.1.84), encoded by NP_011693.1 or NP_015022.3. KEGG 65236.
- acetyl-CoA(4-) + isobutanol → coenzyme A(4-) + isobutyl acetate in the cytosol. isobutyl acetate esterification (2.3.1.84), encoded by NP_011693.1 or NP_015022.3.
- episterol ester + H2O → 9xi-episterol + fatty acid in the lipid particle. sterol estarase (3.1.1.13), no gene assigned. KEGG R02115.
- ergosterol ester + H2O → ergosterol + fatty acid in the cytosol. sterol estarase (3.1.1.13), encoded by NP_013015.1. KEGG R02115.
- ergosterol + UDP-D-glucose(2-) → ergosteryl 3-beta-D-glucoside + H+ + UDP(3-) in the cytosol. UDP-glucose:ergosterol glucosyltransferase (EC 2.4.1.173), no gene assigned. KEGG 61836.
- ergosteryl ester + H2O → ergosterol + fatty acid in the lipid particle. sterol estarase (3.1.1.13), no gene assigned. KEGG R02115.
- fecosterol ester + H2O → fatty acid + fecosterol in the cytosol. sterol estarase (3.1.1.13), encoded by NP_013015.1. KEGG R02115.
- fecosterol ester + H2O → fatty acid + fecosterol in the lipid particle. sterol estarase (3.1.1.13), no gene assigned. KEGG R02115.
- H2O + lanosterol ester → fatty acid + lanosterol in the cytosol. sterol estarase (3.1.1.13), encoded by NP_013015.1. KEGG R02115.
- H2O + lanosteryl ester → fatty acid + lanosterol in the lipid particle. sterol estarase (3.1.1.13), no gene assigned. KEGG R02115.
- H2O + zymosterol ester → fatty acid + zymosterol in the cytosol. sterol estarase (3.1.1.13), encoded by NP_013015.1. KEGG R02115.
- H2O + zymosterol ester → fatty acid + zymosterol in the lipid particle. sterol estarase (3.1.1.13), no gene assigned. KEGG R02115.
- 2 H2O + 1,2-diacyl-sn-glycero-3-phosphocholine → 2 fatty acid + sn-glycero-3-phosphocholine + H+ in the cytosol. phosphatidylcholine acylhydrolase (3.1.1.4|3.1.1.5) (EC 3.1.1.32), encoded by NP_013015.1 or NP_013652.1. KEGG R01309.
- pentanoyl-CoA(4-) + H2O → pentanoate + coenzyme A(4-) + H+ in the cytosol. acyl-CoA hydrolase (3.1.2.2|3.1.2.20), no gene assigned. KEGG R00383.
- pentanoyl-CoA(4-) + H2O → pentanoate + coenzyme A(4-) + H+ in the peroxisome. acyl-CoA hydrolase (3.1.2.2|3.1.2.20), no gene assigned. KEGG R00383.
- ATP(4-) + coenzyme A(4-) + hexanoate → AMP(2-) + hexanoyl-CoA(4-) + diphosphate(3-) in the peroxisome. medium-chain acyl-CoA ligase (6.2.1.1|6.2.1.2), no gene assigned. KEGG R00235|R00389.
- H2O + hexanoyl-CoA(4-) → coenzyme A(4-) + H+ + hexanoate in the peroxisome. acyl-CoA hydrolase (3.1.2.2|3.1.2.20), no gene assigned. KEGG R00383.
- ATP(4-) + coenzyme A(4-) + (3Z)-octenoate → AMP(2-) + (3Z)-octenoyl-CoA + diphosphate(3-) in the peroxisome. long-chain-fatty-acid:CoA ligase (AMP-forming) (6.2.1.3), no gene assigned. KEGG R00390.
- ATP(4-) + coenzyme A(4-) + (9Z,12Z,15Z)-alpha-linolenate + 2 H+ → AMP(2-) + (9Z,12Z,15Z)-alpha-linolenoyl-CoA + diphosphate(3-) in the peroxisome. long-chain-fatty-acid:CoA ligase (AMP-forming) (6.2.1.3), no gene assigned. KEGG R00390.
- H2O + (9Z,12Z,15Z)-alpha-linolenoyl-CoA → coenzyme A(4-) + 3 H+ + (9Z,12Z,15Z)-alpha-linolenate in the peroxisome. acyl-CoA hydrolase (3.1.2.2|3.1.2.20), no gene assigned. KEGG R00383.
- ATP(4-) + coenzyme A(4-) + (9Z,12Z)-linoleate → AMP(2-) + (9Z,12Z)-linoleoyl-CoA + diphosphate(3-) in the peroxisome. long-chain-fatty-acid:CoA ligase (AMP-forming) (6.2.1.3), no gene assigned. KEGG R00390.
- H2O + (9Z,12Z)-linoleoyl-CoA → coenzyme A(4-) + H+ + (9Z,12Z)-linoleate in the peroxisome. acyl-CoA thioesterase (3.1.2.2|3.1.2.20), no gene assigned. KEGG R01274|LINOLEOYL-RXN.
- ATP(4-) + coenzyme A(4-) + (9Z)-oleate → AMP(2-) + (9Z)-oleoyl-CoA + diphosphate(3-) + H+ in the peroxisome. long-chain-fatty-acid:CoA ligase (AMP-forming) (6.2.1.3), no gene assigned. KEGG R00390.
- H2O + (9Z)-oleoyl-CoA → coenzyme A(4-) + (9Z)-oleate in the peroxisome. oleoyl-CoA hydrolase (3.1.2.2|3.1.2.20), no gene assigned. KEGG R08176|RXN-9666.
- ATP(4-) + coenzyme A(4-) + decanoate → AMP(2-) + decanoyl-CoA + diphosphate(3-) in the peroxisome. long-chain-fatty-acid:CoA ligase (AMP-forming) (6.2.1.3), no gene assigned. KEGG R00390.
- H2O + decanoyl-CoA → coenzyme A(4-) + H+ + decanoate in the peroxisome. acyl-CoA hydrolase (3.1.2.2|3.1.2.20), no gene assigned. KEGG R00383.
- ATP(4-) + coenzyme A(4-) + undecanoate → AMP(2-) + diphosphate(3-) + undecanoyl-CoA + 2 H+ in the peroxisome. long-chain-fatty-acid:CoA ligase (AMP-forming) (6.2.1.3), no gene assigned. KEGG R00390.
- undecanoyl-CoA + H2O + H+ → undecanoate + coenzyme A(4-) in the peroxisome. acyl-CoA hydrolase (3.1.2.2|3.1.2.20), no gene assigned. KEGG R00383.
- ATP(4-) + coenzyme A(4-) + dodecanoate → AMP(2-) + dodecanoyl-CoA + diphosphate(3-) in the peroxisome. long-chain-fatty-acid:CoA ligase (AMP-forming) (6.2.1.3), no gene assigned. KEGG R00390.
- H2O + dodecanoyl-CoA → coenzyme A(4-) + H+ + dodecanoate in the peroxisome. acyl-CoA hydrolase (3.1.2.2|3.1.2.19|3.1.2.20), no gene assigned. KEGG R00383|RXN-9627.
- ATP(4-) + coenzyme A(4-) + tridecanoate → AMP(2-) + diphosphate(3-) + tridecanoyl-CoA in the peroxisome. long-chain-fatty-acid:CoA ligase (AMP-forming) (6.2.1.3), no gene assigned. KEGG R00390.
- tridecanoyl-CoA + H2O → tridecanoate + coenzyme A(4-) + H+ in the peroxisome. acyl-CoA hydrolase (3.1.2.2|3.1.2.20), no gene assigned. KEGG R00383.
- ATP(4-) + coenzyme A(4-) + tetradecanoate → AMP(2-) + diphosphate(3-) + myristoyl-CoA(4-) in the peroxisome. long-chain-fatty-acid:CoA ligase (AMP-forming) (6.2.1.3), no gene assigned. KEGG R00390.
- H2O + myristoyl-CoA(4-) → coenzyme A(4-) + H+ + tetradecanoate in the peroxisome. long-chain fatty-acyl-CoA hydrolase (3.1.2.2|3.1.2.20), no gene assigned. KEGG R00383|RXN-9626.
- ATP(4-) + coenzyme A(4-) + pentadecanoate → AMP(2-) + diphosphate(3-) + pentadecanoyl-CoA in the peroxisome. long-chain-fatty-acid:CoA ligase (AMP-forming) (6.2.1.3), no gene assigned. KEGG R00390.
- pentadecanoyl-CoA + H2O → pentadecanoate + coenzyme A(4-) + H+ in the peroxisome. acyl-CoA hydrolase (3.1.2.2|3.1.2.20), no gene assigned. KEGG R00383.
- ATP(4-) + coenzyme A(4-) + palmitate → AMP(2-) + palmitoyl-CoA(4-) + diphosphate(3-) in the peroxisome. long-chain-fatty-acid---CoA ligase (6.2.1.3), no gene assigned. KEGG R00390.
- ATP(4-) + coenzyme A(4-) + (9Z)-hexadecenoate → AMP(2-) + (9Z)-palmitoleoyl-CoA + diphosphate(3-) in the peroxisome. long-chain-fatty-acid---CoA ligase (6.2.1.3), no gene assigned. KEGG R00390.
- H2O + (9Z)-palmitoleoyl-CoA → coenzyme A(4-) + H+ + (9Z)-hexadecenoate in the peroxisome. palmitoyl-CoA hydrolase (3.1.2.2|3.1.2.20), no gene assigned. KEGG R01274|RXN-10662.
- ATP(4-) + coenzyme A(4-) + H+ + stearate → AMP(2-) + diphosphate(3-) + stearoyl-CoA(4-) in the peroxisome. long-chain-fatty-acid---CoA ligase (6.2.1.3), no gene assigned. KEGG R00390.
- H2O + stearoyl-CoA(4-) → coenzyme A(4-) + 2 H+ + stearate in the peroxisome. stearoyl-CoA hydrolase (3.1.2.2|3.1.2.20), no gene assigned. KEGG R08174|RXN-9624.
- ATP(4-) + behenate + coenzyme A(4-) → AMP(2-) + behenoyl-CoA(4-) + diphosphate(3-) in the peroxisome. long-chain-fatty-acid---CoA ligase (6.2.1.3), no gene assigned. KEGG R00390.
- ATP(4-) + coenzyme A(4-) + heptanoate → AMP(2-) + heptanoyl-CoA + diphosphate(3-) in the peroxisome. long-chain-fatty-acid---CoA ligase (6.2.1.3), no gene assigned. KEGG R00390.
- heptanoyl-CoA + H2O → heptanoate + coenzyme A(4-) + H+ in the peroxisome. acyl-CoA hydrolase (3.1.2.2|3.1.2.20), no gene assigned. KEGG R00383.
- ATP(4-) + coenzyme A(4-) + octanoate → AMP(2-) + octanoyl-CoA(4-) + diphosphate(3-) in the peroxisome. long-chain-fatty-acid---CoA ligase (6.2.1.3), no gene assigned. KEGG R00390.
- H2O + octanoyl-CoA(4-) → coenzyme A(4-) + H+ + octanoate in the peroxisome. acyl-CoA hydrolase (3.1.2.2|3.1.2.20), no gene assigned. KEGG R00383.
- ATP(4-) + coenzyme A(4-) + nooate → AMP(2-) + nooyl-CoA + diphosphate(3-) in the peroxisome. long-chain-fatty-acid---CoA ligase (6.2.1.3), no gene assigned. KEGG R00390.
- nooyl-CoA + H2O → nooate + coenzyme A(4-) + H+ in the peroxisome. acyl-CoA hydrolase (3.1.2.2|3.1.2.20), no gene assigned. KEGG R00383.
- H2O + 1-phosphatidyl-1D-myo-inositol 3,5-bisphosphate(5-) → phosphate + 1-phosphatidyl-1D-myo-inositol 3-phosphate(3-) in the cytosol. phosphatidylinositol 3.5-bisphosphate 5-phosphatase (3.1.3.-), no gene assigned. KEGG R12124.
- H2O + 1-phosphatidyl-1D-myo-inositol 4-phosphate(3-) → phosphate + 1-phosphatidyl-1D-myo-inositol(1-) in the cytosol. phosphatidyl-myo-inositol-4-phosphate 4-phosphohydrolase (3.1.3.-), no gene assigned. KEGG R11680.
- ceramide D (C26) + 1-phosphatidyl-1D-myo-inositol(1-) → 1,2-diacyl-sn-glycerol + inositol phosphorylceramide, ceramide-4 (26C) in the cytosol. inositol phosphorylceramide synthase (2.7.1.-), no gene assigned.
- 1,2-diacyl-sn-glycerol + H2O → 2-monoglyceride + fatty acid in the cytosol. triacylglycerol lipase (3.1.1.3), encoded by NP_013015.1. KEGG R02688.
- GDP-alpha-D-mannose(2-) + inositol phosphorylceramide, ceramide-4 (26C) → GDP(3-) + H+ + mannose-inositol phosphorylceramide, ceramide-4 (26C) in the cytosol. Mannosyl phosphorylinositol ceramide synthase (2.4.1.-), no gene assigned.
- H2O + mannose-inositol phosphorylceramide, ceramide-4 (26C) → ceramide D (C26) + D-mannose inositol phosphate 1 in the cytosol. phospholipase C-type activity (3.1.4.3) (EC 3.1.4.-), no gene assigned.
- mannose-inositol phosphorylceramide, ceramide-4 (26C) → 1.1325 mannosylinositol phosphorylceramide backbone + 0.68118 chain in the cytosol. mannosylinositol phosphorylceramide D (C26) SLIME rxn, no gene assigned.
- inositol phosphorylceramide, ceramide-4 (26C) → 0.97032 inositol-P-ceramide backbone + 0.68118 chain in the cytosol. inositol-P-ceramide D (C26)  SLIME rxn, no gene assigned.
- 1-phosphatidyl-1D-myo-inositol(1-) → 0.80903 1-phosphatidyl-1D-myo-inositol backbone + 0.51084 chain in the cytosol. 1-phosphatidyl-1D-myo-inositol SLIME rxn, no gene assigned.
- 1-acyl-sn-glycerol 3-phosphate + H2O → 1-acylglycerol + phosphate in the cytosol. 1-acyl-sn-glycerol 3-phosphate phosphohydrolase (3.1.3.2|3.1.3.106), encoded by NP_010260.1 or NP_012087.1 or NP_009650.1 or NP_009651.3 or NP_009434.1. KEGG R11527.
- H2O + phosphatidate → 1,2-diacyl-sn-glycerol + phosphate in the cytosol. (3.1.3.4), encoded by NP_013888.1.
- sphingosine 1-phosphate(1-) + H2O → sphingosine(1+) + phosphate in the cytosol. (3.1.3.4|3.1.3.-), encoded by NP_013888.1. KEGG 27518.
- H2O + UMP(2-) → aldehydo-D-ribose 5-phosphate(2-) + uracil in the cytosol. uracil phosphoribosyltransferas (3.2.2.-) (EC 2.4.2.9), encoded by NP_011996.2. KEGG 13017.
- H2O + adenosine 3',5'-bismonophosphate(4-) → AMP(2-) + phosphate in the cytosol. adenosine-3'.5'-bisphosphate 3'-phosphohydrolase (3.1.3.7), encoded by NP_014577.1. KEGG R00188.
- ADP ribose 1''-phosphate + H2O → ADP-D-ribose(2-) + phosphate in the cytosol. (3.1.3.84), encoded by NP_009578.1. KEGG 25029.
- ADP-D-ribose(2-) + H2O → AMP(2-) + aldehydo-D-ribose 5-phosphate(2-) + 2 H+ in the cytosol. (3.6.1.13|3.6.1.21|3.6.1.53|3.6.1.-), no gene assigned.
- pseudouridine 5'-phosphate(2-) + H2O → pseudouridine + phosphate in the cytosol. pseudouridine-5'-phosphate phosphohydrolase (3.1.3.96), encoded by NP_012891.4. KEGG R11180.
- H2O + maltotriose → maltose + alpha-D-glucose in the cytosol. Alpha-glucosidase (EC 3.2.1.20), encoded by NP_014485.1 or NP_011808.3 or NP_009858.3 or NP_011803.3 or NP_012319.1 or NP_012314.1 or NP_012096.1. KEGG 27970.
- H2O + maltose → 2 alpha-D-glucose in the cytosol. (3.2.1.21), encoded by NP_012528.1.
- H2O + sucrose → D-fructose + alpha-D-glucose in the cytosol. sucrose glucohydrolase (3.2.1.20|3.2.1.26|3.2.1.48|3.2.1.10), encoded by NP_014485.1 or NP_011808.3 or NP_009858.3 or NP_011803.3 or NP_012319.1 or NP_012314.1 or NP_012096.1 or NP_012104.1. KEGG R00801|R06087.
- dATP(4-) + D-fructose → dADP(3-) + beta-D-fructofuranose 6-phosphate(2-) + H+ in the cytosol. dATP:D-fructose 6-phosphotransferase (2.7.1.1), encoded by NP_011261.1 or NP_010804.3 or NP_116711.3 or NP_009890.1. KEGG R01140.
- D-fructose + ITP(4-) → beta-D-fructofuranose 6-phosphate(2-) + H+ + IDP(3-) in the cytosol. ITP:D-fructose 6-phosphotransferase (2.7.1.1), encoded by NP_011261.1 or NP_010804.3 or NP_116711.3 or NP_009890.1. KEGG R00876.
- H2O + sucrose → D-fructose + alpha-D-glucose in the extracellular. sucrose glucohydrolase (3.2.1.20|3.2.1.26|3.2.1.48|3.2.1.10), no gene assigned. KEGG R00801|R06087.
- cellobiose + H2O → 2 alpha-D-glucose in the cytosol. cellobiose glucosidase (3.2.1.21), encoded by NP_012528.1. KEGG 30679.
- acetamide + H2O → acetate + ammonium in the cytosol. Acetamide amidohydrolase (3.5.1.4), encoded by NP_013521.3 or NP_010528.3. KEGG R00321.
- N(6)-acetyl-L-lysine + H2O ⇌ acetate + L-lysinium in the cytosol. lysyl oxidase (3.5.1.98), encoded by NP_015209.1 or NP_014377.1.
- acetate + H+ + benzyl alcohol ⇌ H2O + benzyl acetate in the cytosol. benzyl-acetate esterase, c (EC 3.1.-.-), no gene assigned.
- N(6)-acetyl-L-lysine + H2O ⇌ acetate + L-lysinium in the nucleus. lysyl oxidase (3.5.1.98), encoded by NP_015209.1 or NP_014377.1.
- P(1),P(4)-bis(5'-adenosyl) tetraphosphate(4-) + H2O → AMP(2-) + ATP(4-) + 2 H+ in the cytosol. (3.6.1.17|3.6.1.40.5), encoded by NP_010158.1.
- ATP(4-) + 1D-myo-Inositol 1,3,4,5,6-pentakisphosphate → ADP(3-) + H+ + myo-inositol hexakisphosphate(12-) in the cytosol. 5-Diphosphoinositol pentakisphosphate diphosphohydrolase(2.7.4.21|2.7.4.24|3.6.1.52|3.6.1.60), encoded by NP_010300.3. KEGG R05779.
- GTP(4-) + H2O → GDP(3-) + H+ + phosphate in the cytosol. (3.6.1.5|3.6.5.1|3.6.5.2|3.6.5.3|3.6.5.4|3.6.5.5|3.6.5.6), encoded by NP_013100.1 or NP_015413.1.
- H2O + 1,5-bis(diphospho)-1D-myo-inositol 2,3,4,6-tetrakisphosphate(13-) → 2 H+ + phosphate + 1-diphospho-1D-myo-inositol 2,3,4,5,6-pentakisphosphate(13-) in the cytosol. (3.6.1.52), no gene assigned.
- GTP(4-) + 2 H2O → GMP(2-) + 2 H+ + 2 phosphate in the cytosol. Apyrase(3.6.1.5), no gene assigned. KEGG RXN-14201.
- 2-isopropylmaleate(2-) + H2O ⇌ 3-carboxy-2-hydroxy-4-methylpentanoate in the cytosol. (2R,3S)-3-isopropylmalate hydro-lyase (2-isopropylmaleate-forming) (4.2.1.33), encoded by NP_011506.1. KEGG R10170.
- 4.9208 Chitin monomer → chitin 1 g in the cytosol. artificial, no gene assigned.
- 0.954 dATP(4-) + 0.636 dCTP(4-) + 0.636 dGTP(4-) + 0.954 dTTP(4-) + H2O + 3.179 H+ → DNA 1 g + 3.179 diphosphate(3-) in the cytosol. artificial, no gene assigned.
- 6.1736 (1->3)-beta-D-glucan → (1->3)-beta-D-glucan 1 g in the cytosol. artificial, no gene assigned.
- 6.1736 Mannan → Mannan in the cytosol. artificial, no gene assigned.
- 1.1252 Ala-tRNA(Ala) + 0.3941 Arg-tRNA(Arg) + 0.2494 Asn-tRNA(Asn) + 0.7296 Asp-tRNA(Asp) + 0.0162 Cys-tRNA(Cys) + 0.2585 Gln-tRNA(Gln) + 0.7402 Glu-tRNA(Glu) + 0.7122 Gly-tRNA(Gly) + 18.0785 GTP(4-) + 19.0785 H2O + 0.1626 His-tRNA(His) + 0.4726 Ile-tRNA(Ile) + 0.7269 Leu-tRNA(Leu) + 0.7019 Lys-tRNA(Lys) + 0.1243 Met-tRNA(Met) + 0.3284 Phe-tRNA(Phe) + 0.4039 Pro-tRNA(Pro) + 0.4547 Ser-tRNA(Ser) + 0.4694 Thr-tRNA(Thr) + 0.0697 Trp-tRNA(Trp) + 0.2502 Tyr-tRNA(Tyr) + 0.649 Val-tRNA(Val) → 18.0785 GDP(3-) + 26.7439 H+ + 18.0785 phosphate + protein + 1.1252 TRNA(Ala) + 0.3941 TRNA(Arg) + 0.2494 TRNA(Asn) + 0.7296 TRNA(Asp) + 0.0162 TRNA(Cys) + 0.2585 TRNA(Gln) + 0.7402 tRNA(Glu) + 0.7122 TRNA(Gly) + 0.1626 TRNA(His) + 0.4726 TRNA(Ile) + 0.7269 TRNA(Leu) + 0.7019 TRNA(Lys) + 0.1243 TRNA(Met) + 0.3284 TRNA(Phe) + 0.4039 TRNA(Pro) + 0.4547 TRNA(Ser) + 0.4694 TRNA(Thr) + 0.0697 TRNA(Trp) + 0.2502 TRNA(Tyr) + 0.649 TRNA(Val) in the cytosol. artificial, no gene assigned.
- 2.52112 ergosterol → ergosterol 1 g in the endoplasmic reticulum. artificial, no gene assigned.
- 0.96 ergosterol 1 g + 0.04 zymosterol → sterol in the endoplasmic reticulum. artificial, no gene assigned.
- 2.59985 zymosterol → zymosterol in the endoplasmic reticulum. artificial, no gene assigned.
- 2.9211 alpha,alpha-trehalose → Trehalose 1 g in the cytosol. artificial, no gene assigned.
- H+ (hi_m) → H+ (h_m) in the mitochondrion. proton leakage, no gene assigned.
- 3-carboxy-4-methyl-2-oxopentanoate + H+ → 4-methyl-2-oxopentanoate + CO2 in the cytosol. spontaneous, no gene assigned.
- 2-trans,6-trans-farnesyl diphosphate(3-) + H2O + ferroheme b → diphosphate(3-) + Fe(II)-heme o in the mitochondrion. 2.5.1.141, encoded by NP_015153.1. KEGG 28070.
- (3S)-3-hydroxy-L-aspartate → ammonium + oxaloacetate(2-) in the cytosol. 4.3.1.-|4.3.1.16, no gene assigned. KEGG 12424.
- (S)-3-hydroxy-3-methylglutaryl-CoA + H2O + H+ → 3-hydroxy-3-methylglutarate + coenzyme A(4-) in the cytosol. 3.1.2.27|3.1.2.5, no gene assigned. KEGG 16305.
- 1-chloro-2,4-dinitrobenzene + reduced glutathione → 2,4-dinitrophenyl-S-glutathione + chloride + 2 H+ in the cytosol. 2.5.1.18, encoded by NP_014170.1. KEGG 51220.
- 2-(glutathione-S-yl)-hydroquinone + reduced glutathione + H+ → oxidized glutathione + hydroquinone in the cytosol. 1.8.5.-|1.8.5.7, encoded by NP_011670.3 or NP_013977.1 or NP_013002.3 or NP_011343.1. KEGG 51936.
- 2-oxoglutaramate + H2O → 2-oxoglutarate + ammonium in the cytosol. 3.5.1.-|3.5.1.3, no gene assigned. KEGG 32963.
- 2-oxosuccinamate + H2O → ammonium + oxaloacetate(2-) in the cytosol. 3.5.1.-|3.5.1.3, no gene assigned. KEGG 59412.
- 3-(carbamoylamino)propanoate + 2 H+ + H2O → beta-alanine zwitterion + CO2 + ammonium in the cytosol. 3.5.1.-|3.5.1.6, encoded by NP_012409.1. KEGG 11184.
- 5-methyltetrahydropteroyltri-L-glutamate(4-) + L-homocysteine zwitterion → L-methionine zwitterion + tetrahydropteroyltri-L-glutamate(4-) in the cytosol. 2.1.1.14, encoded by NP_011015.3. KEGG 21196.
- H2O + L-methionine zwitterion + oxidized thioredoxin ⇌ 2 H+ + reduced thioredoxin + L-methionine (R)-S-oxide in the cytosol. L-methionine:thioredoxin-disulfide S-oxidoreductase (EC 1.8.4.11, 1.8.4.13), encoded by NP_010960.1. KEGG R07606|R02025.
- 2-oxo-3-sulfanylpropanoate + reduced thioredoxin → oxidized thioredoxin + H+ + hydrogen sulfide + pyruvate in the cytosol. 2.8.1.-|2.8.1.2, encoded by NP_014894.3. KEGG 21740.
- aldehydo-D-galactose 6-phosphate → D-tagatofuranose 6-bisphosphate in the cytosol. 5.3.1.-|5.3.1.26, no gene assigned. KEGG 13033.
- all-trans-retinol + NADP(3-) → All-trans-Retinal + H+ + NADPH(4-) in the peroxisome. 1.1.1.300, no gene assigned. KEGG 25033.
- D-arabinose 5-phosphate → D-ribulose 5-phosphate in the cytosol. 5.3.1.-|5.3.1.13, no gene assigned. KEGG 23104.
- H2O + dioxygen + sulfite → hydrogen peroxide + sulfate in the peroxisome. 1.8.3.-|1.8.3.1, no gene assigned. KEGG 24600.
- L-proline zwitterion → D-proline in the cytosol. 5.1.1.-|5.1.1.4, no gene assigned. KEGG 10680.
- L-serine zwitterion → D-serine in the cytosol. 5.1.1.-|5.1.1.18, no gene assigned. KEGG 10980.
- D-serine → ammonium + pyruvate in the cytosol. 4.3.1.-|4.3.1.18, encoded by NP_011319.2. KEGG 13977.
- Urea → cyanamide + H2O in the cytosol. 4.2.1.69, encoded by NP_014064.1 or NP_116594.1. KEGG 23056.
- 2-hexaprenyl-6-methoxyphenol + dioxygen + NADPH(4-) + H+ → 2-Hexaprenyl-6-methoxy-1,4-benzoquinone + NADP(3-) + H2O in the mitochondrion. 1.14.15.46|1.14.15.45, no gene assigned. KEGG 44772.
- (S)-lactate + ethanol + H+ ⇌ H2O + ethyl (2S)-lactate in the cytosol. ethyl-(2S)-lactate esterase, c (EC 3.1.-.-), no gene assigned.
- ethanol + H+ + benzoate(1-) ⇌ H2O + ethyl benzoate in the cytosol. ethyl-benzoate esterase, c (EC 3.1.-.-), no gene assigned.
- ethanol + H+ + 2-methylbutyrate ⇌ H2O + ethyl 2-methylbutyrate in the cytosol. ethyl-2-methylbutyrate esterase, c (EC 3.1.-.-), no gene assigned.
- dimethylallyl phosphate + FMNH2 ⇌ phosphate + prenyl-FMNH2 in the cytosol. flavin prenyltransferase (EC 2.5.1.129), no gene assigned. KEGG R11225.
- H2O + episterol ester → H+ + (9Z)-hexadecenoate + 9xi-episterol in the cytosol. episteryl ester hydrolase (16:1) (EC 3.1.1.13), encoded by NP_013015.1.
- H2O + fecosterol ester → H+ + (9Z)-hexadecenoate + fecosterol in the cytosol. fecosterol ester hydrolase (16:1) (EC 3.1.1.13), encoded by NP_013015.1.
- H2O + lanosterol ester → H+ + (9Z)-hexadecenoate + lanosterol in the cytosol. lanosterol ester hydrolase (16:1) (EC 3.1.1.13), encoded by NP_013015.1.
- H2O + zymosterol ester → H+ + (9Z)-hexadecenoate + zymosterol in the cytosol. zymosterol ester hydrolase (16:1) (EC 3.1.1.13), encoded by NP_013015.1.
- H2O + cholesterol ester → H+ + (9Z)-hexadecenoate + cholesterol in the cytosol. cholesterol ester hydrolase (16:1) (EC 3.1.1.13), encoded by NP_013015.1.
- ergosterol ester → 0.66111 ergosterol ester backbone + 0.28247 chain in the cytosol. epysteryl ester SLIME rxn, no gene assigned.
- 3-sn-phosphatidyl-L-serine(1-) → 0.73396 phosphatidyl-L-serine backbone + 0.51084 chain in the cytosol. phosphatidyl-L-serine SLIME rxn, no gene assigned.
- 1,2-diacyl-sn-glycero-3-phosphocholine → 0.73204 phosphatidylcholine backbone + 0.51084 chain in the cytosol. phosphatidylcholine (1-16:0, 2-16:1) [endoplasmic reticulum membrane] SLIME rxn, no gene assigned.
- phosphatidylethanolamine zwitterion → 0.68995 phosphatidylethanolamine backbone + 0.51084 chain in the cytosol. phosphatidylethanolamine (1-16:0, 2-16:1) [endoplasmic reticulum membrane] SLIME rxn, no gene assigned.
- triglyceride → 0.80532 triglyceride backbone + 0.76727 chain in the cytosol. phosphatidylethanolamine (1-16:0, 2-16:1) [endoplasmic reticulum membrane] SLIME rxn, no gene assigned.
- octanal + H+ + NADH(2-) → octan-1-ol + NAD(1-) in the mitochondrion. 1-Octanol:NAD+ oxidoreductase (1.1.1.1|1.1.1.73), encoded by NP_013800.1. KEGG R02878.
- (R)-dihydrolipoamide + NAD(1-) ⇌ H+ + (R)-lipoamide + NADH(2-) in the mitochondrion. Dihydrolipoamide:NAD+ oxidoreductase (1.8.1.4), encoded by NP_116635.1. KEGG R01698.
- 2-hexaprenyl-6-methoxy-3-methyl-1,4-benzoquinone + H+ + NADH(2-) + dioxygen → 2-hexaprenyl-5-hydroxy-6-methoxy-3-methyl-1,4-benzoquinone + H2O + NAD(1-) in the mitochondrion. (1.14.13.-), no gene assigned.
- H+ + NADH(2-) + ubiquinone-6 → NAD(1-) + ubiquinol-6 in the mitochondrion. NADH:ubiquinone oxidoreductase (1.6.5.2|1.6.5.9|1.6.5.11 ), encoded by NP_013586.1 or NP_010198.1 or NP_013865.1. KEGG R07358.
- sn-glycerol 3-phosphate(2-) + FAD(3-) + H+ → glycerone phosphate + FADH2(2-) in the mitochondrion. sn-glycerol 3-phosphate:ubiquinone oxidoreductase (1.1.5.3), encoded by NP_012111.1. KEGG R08657.
- FADH2(2-) + ubiquinone-6 ⇌ FAD(3-) + H+ + ubiquinol-6 in the mitochondrion. Electron-transferring-flavoprotein:ubiquinone oxidoreductase (1.5.5.1), encoded by NP_015001.1. KEGG R04433.
- 2-oxoglutarate + (S)-malate ⇌ (R)-2-hydroxyglutarate + oxaloacetate(2-) in the mitochondrion. (1.1.99.40), encoded by NP_010103.1. KEGG 51612.
- (R)-2-hydroxyglutarate + pyruvate → 2-oxoglutarate + (R)-lactate in the mitochondrion. (R)-2-hydroxyglutarate:pyruvate oxidoreductase [(R)-lactate-forming] (1.1.99.40), encoded by NP_010103.1. KEGG R11593.
- 2 ferrocytochrome c + hydrogen peroxide → 2 ferricytochrome c + 2 H2O in the mitochondrion. ferrocytochrome-c:hydrogen-peroxide oxidoreductase (1.11.1.5), encoded by NP_012992.1. KEGG R00017.
- 2 ferricytochrome c + 4 H+ + ubiquinol-6 → 2 ferrocytochrome c + 4 H+ + ubiquinone-6 in the mitochondrion. Complex III (7.1.1.8) (EC 1.10.2.2), encoded by NP_010890.3. KEGG 11484.
- 4 ferrocytochrome c + 8 H+ + dioxygen → 4 ferricytochrome c + 2 H2O + 4 H+ in the mitochondrion. Complex IV - Ferrocytochrome-c:oxygen oxidoreductase (1.7.2.1|1.9.3.1) (EC 7.1.1.9), encoded by NP_009306.1. KEGG R00081.